Selenocompound metabolism - Halomonas sp. A3H3
KEGG pathway haah00450
Organism: Halomonas sp. A3H3 (Prokaryotes > Bacteria > other Gammaproteobacteria > Halomonas)
Projected from a reference pathway through KEGG orthologs, so not all of it need apply to this organism.
Only part of this genome's gene assignments is listed here.
Class: Metabolism > Metabolism of other amino acids

Reactions
  L-Selenocysteine => L-Alanine + Hydrogen selenide. L-Selenocysteine + Reduced acceptor <=> Hydrogen selenide + L-Alanine + Acceptor (R03599, EC 4.4.1.16). Catalysed by cysteine desulfurase / selenocysteine lyase: csdA (HALA3H3_800033).
  Hydrogen selenide => Selenophosphoric acid. ATP + Hydrogen selenide + H2O <=> AMP + Selenophosphoric acid + Orthophosphate (R03595, EC 2.7.9.3). Catalysed by selenide, water dikinase: selD (HALA3H3_580004).
  Selenate => Adenylyl selenate. ATP + Selenate <=> Diphosphate + Adenylyl selenate (R04929, EC 2.7.7.4). Catalysed by bifunctional enzyme CysN/CysC: nodQ (HALA3H3_990002); sulfate adenylyltransferase subunit 1: cysN (HALA3H3_960027); sulfate adenylyltransferase subunit 2: cysD (HALA3H3_960028).
  L-Selenocysteine => L-Selenocystathionine. O-Phosphorylhomoserine + L-Selenocysteine <=> L-Selenocystathionine + Orthophosphate (R04944, EC 2.5.1.48). Catalysed by cystathionine gamma-synthase: HALA3H3_790134.
  L-Selenocystathionine => Selenohomocysteine. L-Selenocystathionine + H2O <=> Selenohomocysteine + Ammonia + Pyruvate (R04941, EC 4.4.1.13). Catalysed by cysteine-S-conjugate beta-lyase: HALA3H3_290020.
  Selenohomocysteine => L-Selenomethionine. Selenohomocysteine + 5-Methyltetrahydropteroyltri-L-glutamate <=> L-Selenomethionine + Tetrahydropteroyltri-L-glutamate (R09365, EC 2.1.1.13, 2.1.1.14). Catalysed by 5-methyltetrahydrofolate--homocysteine methyltransferase: metH (HALA3H3_880077); 5-methyltetrahydropteroyltriglutamate--homocysteine methyltransferase: metE (HALA3H3_590045).
  L-Selenomethionine => Selenomethionyl-tRNA(Met). ATP + L-Selenomethionine + tRNA(Met) <=> AMP + Diphosphate + Selenomethionyl-tRNA(Met) (R04773, EC 6.1.1.10). Catalysed by methionyl-tRNA synthetase: metG (HALA3H3_900006).
  L-Selenocysteine => L-Selenocystathionine. O-Succinyl-L-homoserine + L-Selenocysteine <=> L-Selenocystathionine + Succinate (R04946, EC 2.5.1.48). Catalysed by cystathionine gamma-synthase: HALA3H3_790134.
